One subsystem of Model Exported from COBRA Toolbox (emilpaulitz/PCM), a genome-scale metabolic model of an organism or community that the file does not name: 3 reactions and 2 genes.

1. Alternative NAD(P)H-ubiquinone oxidoreductase C1, EC 1.6.5.9
   NADH + H+, proton + Plastoquinone-9 -> NAD+ + Plastoquinol-9  (chloroplast)
   Genes: ATCol_0_5G17080

2. Alternative NAD(P)H-ubiquinone oxidoreductase C1, EC 1.10.3.11
   O2, oxygen + 2 Plastoquinol-9 -> 2 H2O, water + 2 Plastoquinone-9  (chloroplast)
   Genes: ATCol_0_4G33740

3. Alternative NAD(P)H-ubiquinone oxidoreductase C1, EC 1.6.5.9
   NADPH + H+, proton + Plastoquinone-9 -> NADP+ + Plastoquinol-9  (chloroplast)
   Genes: ATCol_0_5G17080

Genes: ATCol_0_5G17080, ATCol_0_4G33740

Subsystem: Redox cofactors